Biotin metabolism in an organism or community that the file does not name
Subsystem of model_project_jg_please_work (BioSystemsUM/biomeneco), a genome-scale metabolic model of an organism or community that the file does not name. It holds 10 reactions and 10 genes.

reaction | equation | compartment | EC | gene rule | PMID
Glutaryl-[acp] methyl ester + Malonyl-[acyl-carrier protein] => 3-Ketopimeloyl-[acp] methyl ester + CO2 + Acyl-carrier protein | Malonyl-[acyl-carrier protein] + Glutaryl-[acp] methyl ester + H+ => 3-Ketopimeloyl-[acp] methyl ester + CO2 + Acyl-carrier protein | inlasmic | 2.3.1.41, 2.3.1.179 | WP_010871941.1 or WP_010872715.1 | -
3-Ketopimeloyl-[acp] methyl ester + NADPH + H+ => 3-Hydroxypimeloyl-[acp] methyl ester + NADP+ | NADPH + 3-Ketopimeloyl-[acp] methyl ester + H+ => 3-Hydroxypimeloyl-[acp] methyl ester + NADP+ | inlasmic | 1.1.1.100 | WP_011153625.1 or WP_010872244.1 or WP_173327395.1 or WP_010873330.1 or WP_010872512.1 | -
3-Hydroxypimeloyl-[acp] methyl ester => Enoylpimeloyl-[acp] methyl ester + H2O | 3-Hydroxypimeloyl-[acp] methyl ester => Enoylpimeloyl-[acp] methyl ester + H2O | inlasmic | 4.2.1.59 | WP_010872534.1 | -
8-Amino-7-(carboxyamino)nonanoate + ATP <=> Dethiobiotin + ADP + Orthophosphate | ATP + 8-Amino-7-(carboxyamino)nonanoate <=> ADP + Dethiobiotin + Orthophosphate + H+ | inlasmic | 6.3.3.3 | WP_010873833.1 | -
Pimeloyl-[acyl-carrier protein] + L-Alanine => 8-Amino-7-oxononanoate + Acyl-carrier protein + CO2 | L-Alanine + Pimeloyl-[acyl-carrier protein] + H+ => CO2 + 8-Amino-7-oxononanoate + Acyl-carrier protein | inlasmic | 2.3.1.47 | WP_010873692.1 | -
6-Carboxyhexanoyl-CoA + L-Alanine <=> 8-Amino-7-oxononanoate + CoA + CO2 | 6-Carboxyhexanoyl-CoA + L-Alanine + H+ <=> CoA + CO2 + 8-Amino-7-oxononanoate | inlasmic | 2.3.1.47 | WP_010873692.1 | -
Malonyl-[acp] methyl ester + Malonyl-[acyl-carrier protein] => 3-Ketoglutaryl-[acp] methyl ester + CO2 + Acyl-carrier protein | Malonyl-[acyl-carrier protein] + H+ + Malonyl-[acp] methyl ester => 3-Ketoglutaryl-[acp] methyl ester + CO2 + Acyl-carrier protein | inlasmic | 2.3.1.41, 2.3.1.179 | WP_010872715.1 or WP_010871941.1 | -
3-Ketoglutaryl-[acp] methyl ester + NADPH + H+ => 3-Hydroxyglutaryl-[acp] methyl ester + NADP+ | 3-Ketoglutaryl-[acp] methyl ester + NADPH + H+ => NADP+ + 3-Hydroxyglutaryl-[acp] methyl ester | inlasmic | 1.1.1.100 | WP_010873330.1 or WP_011153625.1 or WP_010872244.1 or WP_010872512.1 or WP_173327395.1 | -
3-Hydroxyglutaryl-[acp] methyl ester => Enoylglutaryl-[acp] methyl ester + H2O | 3-Hydroxyglutaryl-[acp] methyl ester => Enoylglutaryl-[acp] methyl ester + H2O | inlasmic | 4.2.1.59 | WP_010872534.1 | -
ATP + CO2 + 7,8-Diaminononanoate => Dethiobiotin + Orthophosphate + ADP + 3 H+ | 7,8-Diaminononanoate + CO2 + ATP => ADP + Dethiobiotin + Orthophosphate + 3 H+ | inlasmic | 6.3.3.3 | WP_010873833.1 | -

Genes: WP_010871941.1, WP_010872715.1, WP_010873330.1, WP_011153625.1, WP_010872244.1, WP_010872512.1, WP_173327395.1, WP_010873833.1, WP_010873692.1, WP_010872534.1